One subsystem of Escherichia_15 (cgj-tang/MAMBO_MCMC_run), a genome-scale metabolic model of Escherichia coli MS 21-1: 16 reactions and 18 genes.
The model file names no subsystems; reactions are grouped by the subsystem or pathway that their identifiers have in BiGG, VMH, KEGG or MetaCyc, so a group may be only a fragment of its pathway.

- 2-Oxoglutarate + L-Tyrosine ⇌ L-Glutamate + p-hydroxyphenylpyruvate in the cytosol_0. L-Tyrosine:2-oxoglutarate aminotransferase (EC 2.6.1.1, 2.6.1.5, 2.6.1.57), encoded by (fig|749527.3.peg.2391) or (fig|749527.3.peg.2910) or (unknown gene and (fig|749527.3.peg.1569)).
- Chorismate → Pyruvate + 4-Hydroxybenzoate in the cytosol_0. chorismate pyruvate-lyase (4-hydroxybenzoate-forming) (EC 4.1.3.40), encoded by fig|749527.3.peg.2894.
- 4-Hydroxybenzoate + Solanesyl diphosphate ⇌ PPi + H+ + Nonaprenyl-4-hydroxybenzoate in the cytosol_0. solanesyl-diphosphate:4-hydroxybenzoate nonaprenyltransferase (EC 2.5.1.39), encoded by fig|749527.3.peg.2895.
- 4-Hydroxybenzoate + Farnesylfarnesylgeraniol → PPi + H+ + 3-Octaprenyl-4-hydroxybenzoate in the cytosol_0. all trans octaprenyl diphosphate 4 hydroxybenzoate 3 octaprenyltransferase (EC 2.5.1.-, 2.5.1.39), encoded by fig|749527.3.peg.2895.
- H+ + 3-Octaprenyl-4-hydroxybenzoate → CO2 + 2-Octaprenylphenol in the cytosol_0. 3 octaprenyl 4 hydroxybenzoate carboxy lyase (EC 4.1.1.-), encoded by (fig|749527.3.peg.4450) or (fig|749527.3.peg.5359) or (fig|749527.3.peg.1651).
- NADPH + O2 + H+ + 2-Octaprenylphenol → H2O + NADP + 2-Octaprenyl-6-hydroxyphenol in the cytosol_0. rxn03394 (EC 1.14.13.-), encoded by fig|749527.3.peg.4456.
- S-Adenosyl-L-methionine + 2-Octaprenyl-6-hydroxyphenol ⇌ S-Adenosyl-homocysteine + H+ + 2-Octaprenyl-6-methoxyphenol in the cytosol_0. S adenosyl L methionine 3 all trans octaprenylbenzene 1 2 diol 2 O methyltransferase (EC 2.1.1.222), encoded by fig|749527.3.peg.1751.
- S-Adenosyl-L-methionine + 2-Octaprenyl-3-methyl-5-hydroxy-6-methoxy-1,4-benzoquinone ⇌ S-Adenosyl-homocysteine + H+ + Ubiquinone-8 in the cytosol_0. 3-demethylubiquinone-9 3-o-methyltransferase (EC 2.1.1.64), encoded by fig|749527.3.peg.1751.
- Chorismate ⇌ Isochorismate in the cytosol_0. Chorismate hydroxymutase (EC 5.4.4.2, 5.4.99.6), encoded by (fig|749527.3.peg.1792) or (fig|749527.3.peg.4210) or (fig|749527.3.peg.1792) or (fig|749527.3.peg.1792).
- 2-Oxoglutarate + H+ + Isochorismate → CO2 + 2-Succinyl-5-enolpyruvyl-6-hydroxy-3-cyclohexene-1-carboxylate in the cytosol_0. 2 succinyl 5 enolpyruvyl 6 hydroxy 3 cyclohexene 1 carboxylate synthase (EC 2.2.1.9), encoded by fig|749527.3.peg.1791.
- 2-Succinyl-5-enolpyruvyl-6-hydroxy-3-cyclohexene-1-carboxylate → Pyruvate + SHCHC in the cytosol_0. 2-succinyl-6-hydroxy-2,4-cyclohexadiene-1-carboxylate synthase (EC 4.2.99.20), encoded by fig|749527.3.peg.1790.
- SHCHC → H2O + Succinylbenzoate in the cytosol_0. 1R 6R 6 hydroxy 2 succinylcyclohexa 2 4 diene 1 carboxylate hydrolyase 2 succinylbenzoate forming (EC 4.2.1.113), encoded by fig|749527.3.peg.1788.
- ATP + CoA + Succinylbenzoate → PPi + AMP + H+ + Succinylbenzoyl-CoA in the cytosol_0. O-Succinylbenzoate:CoA ligase (AMP-forming) (EC 6.2.1.26), encoded by fig|749527.3.peg.1787.
- H+ + Succinylbenzoyl-CoA → H2O + 1,4-Dihydroxy-2-naphthoyl-CoA in the cytosol_0. 4 2 carboxyphenyl 4 oxobutanoyl CoA dehydratase cyclizing (EC 4.1.3.36), encoded by fig|749527.3.peg.1789.
- S-Adenosyl-L-methionine + 2-Octaprenyl-6-methoxy-1,4-benzoquinone → S-Adenosyl-homocysteine + H+ + 2-Octaprenyl-3-methyl-6-methoxy-1,4-benzoquinone in the cytosol_0. rxn03397_c0 (EC 2.1.1.201), encoded by unknown gene.
- NADPH + O2 + H+ + 2-Octaprenyl-3-methyl-6-methoxy-1,4-benzoquinone → H2O + NADP + 2-Octaprenyl-3-methyl-5-hydroxy-6-methoxy-1,4-benzoquinone in the cytosol_0. 2 Octaprenyl 3 methyl 6 methoxy 1 4 benzoquinone NADPH2 oxygen oxidoreductase (EC 1.14.13.-), encoded by fig|749527.3.peg.2625.

Genes: fig|749527.3.peg.1751, fig|749527.3.peg.2895, fig|749527.3.peg.1790, fig|749527.3.peg.2391, fig|749527.3.peg.2910, fig|749527.3.peg.1569, fig|749527.3.peg.2894, fig|749527.3.peg.2625, fig|749527.3.peg.4450, fig|749527.3.peg.5359, fig|749527.3.peg.1651, fig|749527.3.peg.1791, fig|749527.3.peg.1789, fig|749527.3.peg.4456, fig|749527.3.peg.1787, fig|749527.3.peg.1792, fig|749527.3.peg.4210, fig|749527.3.peg.1788

Subsystem: Ubiquinone and other terpenoid-quinone biosynthesis